Cardiolipin Biosynthesis CL(i-14:0/a-13:0/i-24:0/a-15:0) (SMP0061139, PW062090)

Organism: Homo sapiens
Category: Disease

Reactions and transport
1. NADH + Dihydroxyacetone phosphate + Hydrogen Ion => NAD + Glycerol 3-phosphate; enzyme: Glycerol-3-phosphate dehydrogenase [NAD(+)], cytoplasmic (GPD1)
2. Isotetradecanoyl-CoA + Glycerol 3-phosphate => Coenzyme A + LPA(i-14:0/0:0); enzyme: Glycerol-3-phosphate acyltransferase 1, mitochondrial (GPAM)
3. LPA(i-14:0/0:0) + Anteisotridecanoyl-CoA => Coenzyme A + PA(i-14:0/a-13:0); enzyme: 1-acyl-sn-glycerol-3-phosphate acyltransferase epsilon (AGPAT5)
4. Cytidine triphosphate + PA(i-14:0/a-13:0) => CDP-DG(i-14:0/a-13:0) + Pyrophosphate; enzyme: Phosphatidate cytidylyltransferase 2 (CDS2); EC 2.7.7.41
5. CDP-DG(i-14:0/a-13:0) + Glycerol 3-phosphate => Cytidine monophosphate + PGP(i-14:0/a-13:0); enzyme: CDP-diacylglycerol--glycerol-3-phosphate 3-phosphatidyltransferase, mitochondrial (PGS1); EC 2.7.8.5
6. Water + PGP(i-14:0/a-13:0) => PG(i-14:0/a-13:0) + Phosphate; enzyme: Phosphatidylglycerophosphatase and protein-tyrosine phosphatase 1 (PTPMT1)
7. CDP-DG(i-24:0/a-15:0) + PG(i-14:0/a-13:0) => Cytidine monophosphate + CL(i-14:0/a-13:0/i-24:0/a-15:0); enzyme: Cardiolipin synthase (CRLS1)

Linked pathways
Glycolysis via Dihydroxyacetone phosphate

Proteins
Phosphatidate cytidylyltransferase 2 (CDS2, O95674); Cardiolipin synthase (CRLS1, Q9UJA2); CDP-diacylglycerol--glycerol-3-phosphate 3-phosphatidyltransferase, mitochondrial (PGS1, Q32NB8); Glycerol-3-phosphate acyltransferase 1, mitochondrial (GPAM, Q9HCL2); Glycerol-3-phosphate dehydrogenase [NAD(+)], cytoplasmic (GPD1, P21695); Phosphatidylglycerophosphatase and protein-tyrosine phosphatase 1 (PTPMT1, Q8WUK0); 1-acyl-sn-glycerol-3-phosphate acyltransferase epsilon (AGPAT5, Q9NUQ2)

Metabolites
Anteisotridecanoyl-CoA; CDP-DG(i-14:0/a-13:0); CDP-DG(i-24:0/a-15:0); CL(i-14:0/a-13:0/i-24:0/a-15:0); Coenzyme A; Cytidine monophosphate; Cytidine triphosphate; Dihydroxyacetone phosphate; Glycerol 3-phosphate; Hydrogen Ion; Isotetradecanoyl-CoA; LPA(i-14:0/0:0); NAD; NADH; PA(i-14:0/a-13:0); PG(i-14:0/a-13:0); PGP(i-14:0/a-13:0); Phosphate; Pyrophosphate; Water

Description
Cardiolipin (CL) is an important component of the inner mitochondrial membrane where it constitutes about 20% of the total lipid composition. It is essential for the optimal function of numerous enzymes that are involved in mitochondrial energy metabolism. (Wikipedia) Cardiolipin biosynthesis occurs mainly in the mitochondria, but there also exists an alternative synthesis route for CDP-diacylglycerol that takes place in the endoplasmic reticulum. This second route may supplement this pathway. All membrane-localized enzymes are coloured dark green in the image. First, dihydroxyacetone phosphate (or glycerone phosphate) from glycolysis is used by the cytosolic enzyme glycerol-3-phosphate dehydrogenase [NAD(+)] to synthesize sn-glycerol 3-phosphate. Second, the mitochondrial outer membrane enzyme glycerol-3-phosphate acyltransferase esterifies an acyl-group to the sn-1 position of sn-glycerol 3-phosphate to form 1-acyl-sn-glycerol 3-phosphate (lysophosphatidic acid or LPA). Third, the enzyme 1-acyl-sn-glycerol-3-phosphate acyltransferase converts LPA into phosphatidic acid (PA or 1,2-diacyl-sn-glycerol 3-phosphate) by esterifying an acyl-group to the sn-2 position of the glycerol backbone. PA is then transferred to the inner mitochondrial membrane to continue cardiolipin synthesis. Fourth, magnesium-dependent phosphatidate cytidylyltransferase catalyzes the conversion of PA into CDP-diacylglycerol. Fifth, CDP-diacylglycerol--glycerol-3-phosphate 3-phosphatidyltransferase synthesizes phosphatidylglycerophosphate (PGP). Sixth, phosphatidylglycerophosphatase and protein-tyrosine phosphatase dephosphorylates PGP to form phosphatidylglycerol (PG). Last, cardiolipin synthase catalyzes the synthesis of cardiolipin by transferring a phosphatidyl group from a second CDP-diacylglycerol to PG. It requires a divalent metal cation cofactor. Newly synthesized cardiolipins undergo remodeling, a process carried out by the enzyme tafazzin. A mutated tafazzin gene disrupts this post-synthetic remodeling and causes Barth syndrome (BTHS), an X-linked human disease (PMID: 16973164). BTHS patients seem to lack acyl specificity and consequently, many potential cardiolipin species can exist (PMID: 16226238).

References
PMID 16678169, PMID 21173190, PMID 22409430, PMID 18238778, PMID 16460752, PMID 24549054, PMID 7772607, PMID 14702039, PMID 17974005